One subsystem of Path2Models BMID000000142657, a genome-scale metabolic model of Ehrlichia ruminantium (strain Welgevonden): 38 reactions and 32 genes.
The model assigns no subsystems; reactions are grouped by the KEGG pathway of their KEGG reaction, so a group may be only a fragment of its pathway. Arrows are two-way because the pipeline did not curate directions.

- UDP + ADP <=> ATP + UMP(2-) in the intracellular. ATP:UMP phosphotransferase (EC 2.7.4.14, 2.7.4.22, 2.7.4.25, 2.7.4.4), encoded by ERWE_CDS_07620 or ERWE_CDS_06420.
- H2O + UMP(2-) <=> uridine + phosphate in the intracellular. Uridine 5'-monophosphate phosphohydrolase (EC 3.1.3.1, 3.1.3.2, 3.1.3.25, 3.1.3.31, 3.1.3.5, 3.1.4.16), encoded by ERWE_CDS_03100.
- H(+) + orotidine 5'-phosphate(3-) <=> CO(2) + UMP(2-) in the intracellular. orotidine-5'-phosphate carboxy-lyase (UMP-forming) (EC 4.1.1.23), encoded by ERWE_CDS_03090.
- orotate + succinate(2-) <=> (S)-dihydroorotate + fumarate(2-) in the intracellular. (S)-dihydroorotate:fumarate oxidoreductase (EC 1.3.98.1), encoded by ERWE_CDS_01800.
- H2O + (S)-dihydroorotate <=> H(+) + N-carbamoyl-L-aspartate(2-) in the intracellular. (S)-dihydroorotate amidohydrolase (EC 3.5.2.3), encoded by ERWE_CDS_06660.
- H(+) + N-carbamoyl-L-aspartate(2-) + phosphate <=> carbamoyl phosphate(2-) + L-aspartate(1-) in the intracellular. carbamoyl-phosphate:L-aspartate carbamoyltransferase (EC 2.1.3.2), encoded by ERWE_CDS_04420.
- H2O + 2 ATP + L-glutamine zwitterion + bicarbonate <=> 2 H(+) + carbamoyl phosphate(2-) + 2 ADP + L-glutamate + phosphate in the intracellular. hydrogen-carbonate:L-glutamine amido-ligase (ADP-forming, carbamate-phosphorylating) (EC 6.3.5.5), encoded by ERWE_CDS_05420 or ERWE_CDS_06620.
- 2 H(+) + CTP(3-) + ADP + L-glutamate + phosphate <=> UTP (3-) + H2O + ATP + L-glutamine zwitterion in the intracellular. UTP:L-glutamine amido-ligase (ADP-forming) (EC 6.3.4.2), encoded by ERWE_CDS_01130.
- diphosphate(3-) + A 3'-phosphopolynucleotide <=> UTP (3-) + A 3'-phosphopolynucleotide in the intracellular. UTP:RNA uridylyltransferase (EC 2.7.7.48, 2.7.7.52, 2.7.7.6), encoded by ERWE_CDS_01710 or ERWE_CDS_01720 or ERWE_CDS_03050 or ERWE_CDS_06150.
- UDP + A 3'-phosphopolynucleotide <=> A 3'-phosphopolynucleotide + phosphate in the intracellular. polyribonucleotide:phosphate uridylyltransferase (EC 2.7.7.8), encoded by ERWE_CDS_03610.
- A 3'-phosphopolynucleotide + CTP(3-) <=> diphosphate(3-) + A 3'-phosphopolynucleotide in the intracellular. CTP:RNA cytidylyltransferase (DNA-directed) (EC 2.7.7.48, 2.7.7.6), encoded by ERWE_CDS_01710 or ERWE_CDS_01720 or ERWE_CDS_03050 or ERWE_CDS_06150.
- CDP + A 3'-phosphopolynucleotide <=> A 3'-phosphopolynucleotide + phosphate in the intracellular. polyribonucleotide:phosphate cytidylyltransferase (EC 2.7.7.8), encoded by ERWE_CDS_03610.
- orotate + 5-phosphoribosyl diphosphate <=> diphosphate(3-) + orotidine 5'-phosphate(3-) in the intracellular. Orotidine-5'-phosphate:diphosphate phospho-alpha-D-ribosyl-transferase (EC 2.4.2.10), encoded by ERWE_CDS_09000.
- diphosphate(3-) + DNA <=> dCTP(3-) + DNA in the intracellular. Deoxycytidine triphosphate:DNA deoxynucleotidyltransferase (DNA-directed) (EC 2.7.7.7), encoded by ERWE_CDS_00390 or ERWE_CDS_00830 or ERWE_CDS_01870 or ERWE_CDS_03000 or ERWE_CDS_05220 or ERWE_CDS_08330 or ERWE_CDS_09490.
- H(+) + ATP + dCDP <=> dCTP(3-) + ADP in the intracellular. ATP:dCDP phosphotransferase (EC 2.7.4.6), encoded by ERWE_CDS_09080.
- H(+) + H2O + dCTP(3-) <=> NH4(+) + dUTP(3-) in the intracellular. dCTP aminohydrolase (EC 3.5.4.13, 3.5.4.14), encoded by ERWE_CDS_07340.
- H2O + dUTP(3-) <=> H(+) + diphosphate(3-) + dUMP in the intracellular. dUTP nucleotidohydrolase (EC 3.6.1.19, 3.6.1.23), encoded by ERWE_CDS_05440.
- H(+) + (6R)-5,10-methylenetetrahydrofolate + dUMP + NADPH <=> dTMP + NADP(+) + (6S)-5,6,7,8-tetrahydrofolate in the intracellular. 5,10-methylenetetrahydrofolate,NADPH:dUMP C-methyltransferase (EC 2.1.1.148), encoded by ERWE_CDS_07140.
- dTDP + ADP <=> dTMP + ATP in the intracellular. ATP:dTMP phosphotransferase (EC 2.7.4.12, 2.7.4.9), encoded by ERWE_CDS_07860.
- H2O + dTMP <=> thymidine + phosphate in the intracellular. Thymidylate 5'-phosphohydrolase (EC 3.1.3.35, 3.1.3.5), encoded by ERWE_CDS_03100.
- H(+) + thioredoxin disulfide + NADPH <=> thioredoxin + NADP(+) in the intracellular. NADPH:oxidized-thioredoxin oxidoreductase (EC 1.6.4.5, 1.8.1.9), encoded by ERWE_CDS_03540 or ERWE_CDS_04150.
- thioredoxin + UDP <=> thioredoxin disulfide + H2O + dUDP in the intracellular. 2'-Deoxyuridine 5'-diphosphate:oxidized-thioredoxin 2'-oxidoreductase (EC 1.17.4.1), encoded by ERWE_CDS_03340 or ERWE_CDS_05920.
- H(+) + ATP + dUDP <=> dUTP(3-) + ADP in the intracellular. ATP:dUDP phosphotransferase (EC 2.7.4.6), encoded by ERWE_CDS_09080.
- dUDP + ADP <=> dUMP + ATP in the intracellular. ATP:dUMP phosphotransferase (EC 2.7.4.14, 2.7.4.22, 2.7.4.25, 2.7.4.4, 2.7.4.9, 2.7.4.-), encoded by ERWE_CDS_07860.
- thioredoxin + CDP <=> thioredoxin disulfide + H2O + dCDP in the intracellular. 2'-Deoxycytidine diphosphate:oxidized-thioredoxin 2'-oxidoreductase (EC 1.17.4.1), encoded by ERWE_CDS_03340 or ERWE_CDS_05920.
- dCDP + ADP <=> dCMP(2-) + ATP in the intracellular. ATP:dCMP phosphotransferase (EC 2.7.4.14, 2.7.4.25, 2.7.4.-), encoded by ERWE_CDS_06420.
- H2O + dCMP(2-) <=> 2'-deoxycytidine + phosphate in the intracellular. 2'-Deoxycytidine 5'-monophosphate phosphohydrolase (EC 3.1.3.-, 3.1.3.5), encoded by ERWE_CDS_03100.
- H2O + dCDP <=> H(+) + dCMP(2-) + phosphate in the intracellular. dCDP nucleotidohydrolase (EC 3.6.1.12, 3.6.1.15, 3.6.1.19, 3.6.1.6, 3.6.1.9), encoded by ERWE_CDS_06420.
- diphosphate(3-) + DNA <=> dTTP(3-) + DNA in the intracellular. deoxythymidine triphosphate:DNA deoxynucleotidyltransferase (DNA-directed) (EC 2.7.7.7), encoded by ERWE_CDS_00390 or ERWE_CDS_00830 or ERWE_CDS_01870 or ERWE_CDS_03000 or ERWE_CDS_05220 or ERWE_CDS_08330 or ERWE_CDS_09490.
- H(+) + dTDP + ATP <=> dTTP(3-) + ADP in the intracellular. ATP:dTDP phosphotransferase (EC 2.7.4.6), encoded by ERWE_CDS_09080.
- H(+) + H2O + CTP(3-) <=> UTP (3-) + NH4(+) in the intracellular. CTP aminohydrolase (EC 3.5.4.13), encoded by ERWE_CDS_07340.
- 2 H(+) + CTP(3-) + ADP + phosphate <=> UTP (3-) + NH4(+) + ATP in the intracellular. UTP:ammonia ligase (ADP-forming) (EC 6.3.4.2), encoded by ERWE_CDS_01130.
- H(+) + UDP + ATP <=> UTP (3-) + ADP in the intracellular. ATP:UDP phosphotransferase (EC 2.7.4.6), encoded by ERWE_CDS_09080.
- orotate + a quinol <=> a quinone + (S)-dihydroorotate in the intracellular. (S)-dihydroorotate:quinone oxidoreductase (EC 1.3.5.2), encoded by ERWE_CDS_01800.
- H(+) + NADH(2-) + orotate <=> (S)-dihydroorotate + NAD(+) in the intracellular. (S)-dihydroorotate:NAD+ oxidoreductase (EC 1.3.1.14, 1.3.3.2, 1.3.99.11), encoded by ERWE_CDS_01800.
- H(+) + CDP + ATP <=> CTP(3-) + ADP in the intracellular. ATP:CDP phosphotransferase (EC 2.7.4.3, 2.7.4.6), encoded by ERWE_CDS_09080.
- CDP + ADP <=> ATP + CMP in the intracellular. ATP:CMP phosphotransferase (EC 2.7.4.14, 2.7.4.25, 2.7.4.3), encoded by ERWE_CDS_06420.
- H2O + CMP <=> cytidine + phosphate in the intracellular. Cytidine-5'-monophosphate phosphohydrolase (EC 3.1.3.1, 3.1.3.2, 3.1.3.5), encoded by ERWE_CDS_03100.

Subsystem: Pyrimidine metabolism